Threonine and Lysine Metabolism in an organism or community that the file does not name
Subsystem of 31800 (SBRG/Pseudomonas_putida_GEMs), a genome-scale metabolic model of an organism or community that the file does not name. It holds 16 reactions and 22 genes.
The model file names no subsystems; reactions are grouped by the subsystem or pathway that their identifiers have in BiGG, VMH, KEGG or MetaCyc, so a group may be only a fragment of its pathway.

1. aspartate kinase, EC 2.7.2.4
   L-Aspartate + ATP ⇌ 4-Phospho-L-aspartate + ADP  (cytosol)
   Genes: PP_4473

2. aspartate semialdehyde dehydrogenase, EC 1.2.1.11
   L-Aspartate 4-semialdehyde + NADP+ + Phosphate ⇌ 4-Phospho-L-aspartate + H+ + NADPH  (cytosol)
   Genes: PP_1989 or 12633_01510

3. L allo threonine dehydrogenase, EC 1.1.1.381
   L-Allo-threonine + NADP+ ⇌ L-2-Amino-3-oxobutanoate + H+ + NADPH  (cytosol)
   Genes: PP_4862

4. L 2 amino 3 oxobutanoate decarboxylation spontaneous, EC 1.1.1.381
   L-2-Amino-3-oxobutanoate + H+ → Aminoacetone + CO2  (cytosol)
   Genes: PP_s0001

5. aminopropanol dehydrogenase reversible, EC 1.1.1.75
   Aminoacetone + H+ + NADH ⇌ 1-Aminopropan-2-ol + NAD+  (cytosol)

6. homoserine dehydrogenase NADPH, EC 1.1.1.3
   L-Homoserine + NADP+ ⇌ L-Aspartate 4-semialdehyde + H+ + NADPH  (cytosol)
   Genes: PP_1470

7. dihydrodipicolinate synthase, EC 4.2.1.52
   L-Aspartate 4-semialdehyde + Pyruvate → 2,3-Dihydrodipicolinate + 2 H2O + H+  (cytosol)
   Genes: PP_1237
   MetaNetX MNXR97394

8. dihydrodipicolinate reductase NADPH, EC 1.3.1.26
   2,3-Dihydrodipicolinate + H+ + NADPH → NADP+ + 2,3,4,5-Tetrahydrodipicolinate  (cytosol)
   Genes: PP_4725
   MetaNetX MNXR97393

9. tetrahydrodipicolinate succinylase, EC 2.3.1.117
   H2O + Succinyl-CoA + 2,3,4,5-Tetrahydrodipicolinate → CoA + N-Succinyl-2-L-amino-6-oxoheptanedioate  (cytosol)
   Genes: PP_1530

10. succinyldiaminopimelate transaminase, EC 2.6.1.17
   2-Oxoglutarate + N-Succinyl-LL-2,6-diaminoheptanedioate ⇌ L-Glutamate + N-Succinyl-2-L-amino-6-oxoheptanedioate  (cytosol)
   Genes: PP_1588 or PP_4481

11. homoserine kinase, EC 2.7.1.39
   ATP + L-Homoserine → ADP + H+ + O-Phospho-L-homoserine  (cytosol)
   Genes: PP_0121

12. threonine synthase, EC 4.2.3.1
   H2O + O-Phospho-L-homoserine → Phosphate + L-Threonine  (cytosol)
   Genes: PP_1471
   MetaNetX MNXR104847

13. Threonine aldolase, EC 4.1.2.48, 4.1.2.5
   L-Threonine → Acetaldehyde + Glycine  (cytosol)
   Genes: 31800_01427 or 12633_00351
   Rhea http://identifiers.org/rhea/19625, http://identifiers.org/rhea/19626

14. succinyl diaminopimelate desuccinylase, EC 3.5.1.18
   H2O + N-Succinyl-LL-2,6-diaminoheptanedioate → LL-2,6-Diaminoheptanedioate + Succinate  (cytosol)
   Genes: PP_1525

15. diaminopimelate epimerase, EC 5.1.1.7
   LL-2,6-Diaminoheptanedioate ⇌ Meso-2,6-Diaminoheptanedioate  (cytosol)
   Genes: PP_5228

16. diaminopimelate decarboxylase, EC 4.1.1.20
   Meso-2,6-Diaminoheptanedioate + H+ → CO2 + L-Lysine  (cytosol)
   Genes: PP_5227 or 31800_00966 or 31800_01635 or 31800_02764 or 12633_04318

Genes: PP_s0001, PP_1989, 12633_01510, PP_4473, PP_4862, PP_5227, 31800_00966, 31800_01635, 31800_02764, 12633_04318, PP_5228, PP_4725, PP_1237, PP_1470, PP_0121, PP_1525, PP_1588, PP_4481, PP_1530, PP_1471, 31800_01427, 12633_00351